Glutamate metabolism in Gordonibacter pamelaeae
Subsystem of Gordonibacter_pamelaeae_7_10_1_bT_DSM_19378 (TobyL98/RP2_gutFBA), a genome-scale metabolic model of Gordonibacter pamelaeae. It holds 7 reactions and 8 genes.

1. glutamate racemase (GLUR), EC 5.1.1.3
   D-Glutamate <-> L-glutamate(1-)  (cytosol)
   Genes: 657308.3.peg.2995

2. glutamine synthetase (GLNS), EC 6.3.1.2
   L-glutamate(1-) + ATP + Ammonium -> H+ + phosphate + ADP + L-glutamine  (cytosol)
   Genes: 657308.3.peg.1776 or 657308.3.peg.663

3. L-Glutamate:NADP+ oxidoreductase (transaminating) (GLUOX)
   NADP+ + 2 L-glutamate(1-) <-> H+ + NADPH + 2-Oxoglutarate + L-glutamine  (cytosol)
   Genes: 657308.3.peg.1212 and 657308.3.peg.1779 and 657308.3.peg.1830

4. glutamate dehydrogenase (NADP) (GLUDy), EC 1.4.1.13, 1.4.1.3, 1.4.1.4
   NADP+ + H2O + L-glutamate(1-) <-> H+ + NADPH + 2-Oxoglutarate + Ammonium  (cytosol)
   Genes: 657308.3.peg.105

5. glutamate synthase (NADPH) (GLUSy), EC 1.4.1.13
   H+ + NADPH + 2-Oxoglutarate + L-glutamine -> NADP+ + 2 L-glutamate(1-)  (cytosol)
   Genes: 657308.3.peg.1212 and (657308.3.peg.1779 or 657308.3.peg.1830)

6. Glutamate Decarboxylase (GLUDC), EC 4.1.1.15
   H+ + L-glutamate(1-) -> CO2 + 4-Aminobutanoate  (cytosol)
   Genes: 657308.3.peg.2084

7. 1-pyrroline-5-carboxylate dehydrogenase (P5CD), EC 1.2.1.88, 1.5.1.12
   2 H2O + NAD+ + 1-Pyrroline-5-carboxylate -> H+ + L-glutamate(1-) + NADH  (cytosol)

Genes: 657308.3.peg.1776, 657308.3.peg.663, 657308.3.peg.2084, 657308.3.peg.105, 657308.3.peg.1212, 657308.3.peg.1779, 657308.3.peg.1830, 657308.3.peg.2995